# Metabolic pathways - Mergibacter septicus (part 1 of 6)
KEGG pathway msep01100
Organism: Mergibacter septicus (Prokaryotes > Bacteria > other Gammaproteobacteria > Mergibacter)
Projected from a reference pathway through KEGG orthologs, so not all of it need apply to this organism.
Only part of this genome's gene assignments is listed here.
Class: Pathway map

Fatty acid biosynthesis, elongation (module M00083, complete in this genome)
1. Acetyl-[acyl-carrier protein] + Malonyl-[acyl-carrier protein] <=> Acetoacetyl-[acp]. Acetyl-[acyl-carrier protein] + Malonyl-[acyl-carrier protein] <=> Acetoacetyl-[acp] + CO2 + Acyl-carrier protein (R04355, EC 2.3.1.41). Catalysed by 3-oxoacyl-[acyl-carrier-protein] synthase I: CEP49_04845.
2. Acetoacetyl-[acp] <=> (3R)-3-Hydroxybutanoyl-[acyl-carrier protein]. (3R)-3-Hydroxybutanoyl-[acyl-carrier protein] + NADP+ <=> Acetoacetyl-[acp] + NADPH + H+ (R04533, EC 1.1.1.100). Catalysed by 3-oxoacyl-[acyl-carrier protein] reductase: fabG (CEP49_04725).
3. (3R)-3-Hydroxybutanoyl-[acyl-carrier protein] <=> But-2-enoyl-[acyl-carrier protein]. (3R)-3-Hydroxybutanoyl-[acyl-carrier protein] <=> But-2-enoyl-[acyl-carrier protein] + H2O (R04428, EC 4.2.1.59). Catalysed by 3-hydroxyacyl-[acyl-carrier protein] dehydratase / trans-2-decenoyl-[acyl-carrier protein] isomerase: fabA (CEP49_01790); 3-hydroxyacyl-[acyl-carrier-protein] dehydratase: fabZ (CEP49_04380).
4. But-2-enoyl-[acyl-carrier protein] <=> Butyryl-[acp]. Butyryl-[acp] + NAD+ <=> But-2-enoyl-[acyl-carrier protein] + NADH + H+ (R04429, EC 1.3.1.9). Catalysed by enoyl-[acyl-carrier protein] reductase I: CEP49_03245. Alternatively: Butyryl-[acp] + NADP+ <=> But-2-enoyl-[acyl-carrier protein] + NADPH + H+ (R04430, EC 1.3.1.10). Catalysed by enoyl-[acyl-carrier protein] reductase I: CEP49_03245.
5. Butyryl-[acp] + Malonyl-[acyl-carrier protein] <=> 3-Oxohexanoyl-[acp]. Butyryl-[acp] + Malonyl-[acyl-carrier protein] <=> 3-Oxohexanoyl-[acp] + CO2 + Acyl-carrier protein (R04952, EC 2.3.1.41). Catalysed by 3-oxoacyl-[acyl-carrier-protein] synthase I: CEP49_04845.
6. 3-Oxohexanoyl-[acp] <=> (3R)-3-Hydroxyhexanoyl-[acyl-carrier protein]. (3R)-3-Hydroxyhexanoyl-[acyl-carrier protein] + NADP+ <=> 3-Oxohexanoyl-[acp] + NADPH + H+ (R04953, EC 1.1.1.100). Catalysed by 3-oxoacyl-[acyl-carrier protein] reductase: fabG.
7. (3R)-3-Hydroxyhexanoyl-[acyl-carrier protein] <=> trans-Hex-2-enoyl-[acp]. (3R)-3-Hydroxyhexanoyl-[acyl-carrier protein] <=> trans-Hex-2-enoyl-[acp] + H2O (R04954, EC 4.2.1.59). Catalysed by 3-hydroxyacyl-[acyl-carrier protein] dehydratase / trans-2-decenoyl-[acyl-carrier protein] isomerase: fabA; 3-hydroxyacyl-[acyl-carrier-protein] dehydratase: fabZ.
8. trans-Hex-2-enoyl-[acp] <=> Hexanoyl-[acp]. Hexanoyl-[acp] + NAD+ <=> trans-Hex-2-enoyl-[acp] + NADH + H+ (R04955, EC 1.3.1.9). Catalysed by enoyl-[acyl-carrier protein] reductase I: CEP49_03245. Alternatively: Hexanoyl-[acp] + NADP+ <=> trans-Hex-2-enoyl-[acp] + NADPH + H+ (R04956, EC 1.3.1.10). Catalysed by enoyl-[acyl-carrier protein] reductase I: CEP49_03245.
9. Hexanoyl-[acp] + Malonyl-[acyl-carrier protein] <=> 3-Oxooctanoyl-[acp]. Hexanoyl-[acp] + Malonyl-[acyl-carrier protein] <=> 3-Oxooctanoyl-[acp] + CO2 + Acyl-carrier protein (R04957, EC 2.3.1.41). Catalysed by 3-oxoacyl-[acyl-carrier-protein] synthase I: CEP49_04845.
10. 3-Oxooctanoyl-[acp] <=> (3R)-3-Hydroxyoctanoyl-[acyl-carrier protein]. (3R)-3-Hydroxyoctanoyl-[acyl-carrier protein] + NADP+ <=> 3-Oxooctanoyl-[acp] + NADPH + H+ (R04536, EC 1.1.1.100). Catalysed by 3-oxoacyl-[acyl-carrier protein] reductase: fabG.
11. (3R)-3-Hydroxyoctanoyl-[acyl-carrier protein] <=> trans-Oct-2-enoyl-[acp]. (3R)-3-Hydroxyoctanoyl-[acyl-carrier protein] <=> trans-Oct-2-enoyl-[acp] + H2O (R04537, EC 4.2.1.59). Catalysed by 3-hydroxyacyl-[acyl-carrier protein] dehydratase / trans-2-decenoyl-[acyl-carrier protein] isomerase: fabA; 3-hydroxyacyl-[acyl-carrier-protein] dehydratase: fabZ.
12. trans-Oct-2-enoyl-[acp] <=> Octanoyl-[acp]. Octanoyl-[acp] + NAD+ <=> trans-Oct-2-enoyl-[acp] + NADH + H+ (R04958, EC 1.3.1.9). Catalysed by enoyl-[acyl-carrier protein] reductase I: CEP49_03245. Alternatively: Octanoyl-[acp] + NADP+ <=> trans-Oct-2-enoyl-[acp] + NADPH + H+ (R04959, EC 1.3.1.10). Catalysed by enoyl-[acyl-carrier protein] reductase I: CEP49_03245.
13. Octanoyl-[acp] + Malonyl-[acyl-carrier protein] <=> 3-Oxodecanoyl-[acp]. Octanoyl-[acp] + Malonyl-[acyl-carrier protein] <=> 3-Oxodecanoyl-[acp] + CO2 + Acyl-carrier protein (R04960, EC 2.3.1.41). Catalysed by 3-oxoacyl-[acyl-carrier-protein] synthase I: CEP49_04845.
14. 3-Oxodecanoyl-[acp] <=> (3R)-3-Hydroxydecanoyl-[acyl-carrier protein]. (3R)-3-Hydroxydecanoyl-[acyl-carrier protein] + NADP+ <=> 3-Oxodecanoyl-[acp] + NADPH (R04534, EC 1.1.1.100). Catalysed by 3-oxoacyl-[acyl-carrier protein] reductase: fabG.
15. (3R)-3-Hydroxydecanoyl-[acyl-carrier protein] <=> trans-Dec-2-enoyl-[acp]. (3R)-3-Hydroxydecanoyl-[acyl-carrier protein] <=> trans-Dec-2-enoyl-[acp] + H2O (R04535, EC 4.2.1.59). Catalysed by 3-hydroxyacyl-[acyl-carrier protein] dehydratase / trans-2-decenoyl-[acyl-carrier protein] isomerase: fabA; 3-hydroxyacyl-[acyl-carrier-protein] dehydratase: fabZ.
16. trans-Dec-2-enoyl-[acp] <=> Decanoyl-[acp]. Decanoyl-[acp] + NAD+ <=> trans-Dec-2-enoyl-[acp] + NADH + H+ (R04961, EC 1.3.1.9). Catalysed by enoyl-[acyl-carrier protein] reductase I: CEP49_03245. Alternatively: Decanoyl-[acp] + NADP+ <=> trans-Dec-2-enoyl-[acp] + NADPH + H+ (R04962, EC 1.3.1.10). Catalysed by enoyl-[acyl-carrier protein] reductase I: CEP49_03245.
17. Decanoyl-[acp] + Malonyl-[acyl-carrier protein] <=> 3-Oxododecanoyl-[acp]. Decanoyl-[acp] + Malonyl-[acyl-carrier protein] <=> 3-Oxododecanoyl-[acp] + CO2 + Acyl-carrier protein (R04963, EC 2.3.1.41). Catalysed by 3-oxoacyl-[acyl-carrier-protein] synthase I: CEP49_04845.
18. 3-Oxododecanoyl-[acp] <=> (3R)-3-Hydroxydodecanoyl-[acyl-carrier protein]. (3R)-3-Hydroxydodecanoyl-[acyl-carrier protein] + NADP+ <=> 3-Oxododecanoyl-[acp] + NADPH + H+ (R04964, EC 1.1.1.100). Catalysed by 3-oxoacyl-[acyl-carrier protein] reductase: fabG.
19. (3R)-3-Hydroxydodecanoyl-[acyl-carrier protein] <=> trans-Dodec-2-enoyl-[acp]. (3R)-3-Hydroxydodecanoyl-[acyl-carrier protein] <=> trans-Dodec-2-enoyl-[acp] + H2O (R04965, EC 4.2.1.59). Catalysed by 3-hydroxyacyl-[acyl-carrier protein] dehydratase / trans-2-decenoyl-[acyl-carrier protein] isomerase: fabA; 3-hydroxyacyl-[acyl-carrier-protein] dehydratase: fabZ.
20. trans-Dodec-2-enoyl-[acp] <=> Dodecanoyl-[acyl-carrier protein]. Dodecanoyl-[acyl-carrier protein] + NAD+ <=> trans-Dodec-2-enoyl-[acp] + NADH + H+ (R04724, EC 1.3.1.9). Catalysed by enoyl-[acyl-carrier protein] reductase I: CEP49_03245. Alternatively: Dodecanoyl-[acyl-carrier protein] + NADP+ <=> trans-Dodec-2-enoyl-[acp] + NADPH + H+ (R04725, EC 1.3.1.10). Catalysed by enoyl-[acyl-carrier protein] reductase I: CEP49_03245.
21. Dodecanoyl-[acyl-carrier protein] + Malonyl-[acyl-carrier protein] <=> 3-Oxotetradecanoyl-[acp]. Dodecanoyl-[acyl-carrier protein] + Malonyl-[acyl-carrier protein] <=> 3-Oxotetradecanoyl-[acp] + CO2 + Acyl-carrier protein (R04726, EC 2.3.1.41). Catalysed by 3-oxoacyl-[acyl-carrier-protein] synthase I: CEP49_04845.
22. 3-Oxotetradecanoyl-[acp] <=> (3R)-3-Hydroxytetradecanoyl-[acyl-carrier protein]. (3R)-3-Hydroxytetradecanoyl-[acyl-carrier protein] + NADP+ <=> 3-Oxotetradecanoyl-[acp] + NADPH + H+ (R04566, EC 1.1.1.100). Catalysed by 3-oxoacyl-[acyl-carrier protein] reductase: fabG.
23. (3R)-3-Hydroxytetradecanoyl-[acyl-carrier protein] <=> trans-Tetradec-2-enoyl-[acp]. (3R)-3-Hydroxytetradecanoyl-[acyl-carrier protein] <=> trans-Tetradec-2-enoyl-[acp] + H2O (R04568, EC 4.2.1.59). Catalysed by 3-hydroxyacyl-[acyl-carrier protein] dehydratase / trans-2-decenoyl-[acyl-carrier protein] isomerase: fabA; 3-hydroxyacyl-[acyl-carrier-protein] dehydratase: fabZ.
24. trans-Tetradec-2-enoyl-[acp] <=> Tetradecanoyl-[acp]. Tetradecanoyl-[acp] + NAD+ <=> trans-Tetradec-2-enoyl-[acp] + NADH + H+ (R04966, EC 1.3.1.9). Catalysed by enoyl-[acyl-carrier protein] reductase I: CEP49_03245. Alternatively: Tetradecanoyl-[acp] + NADP+ <=> trans-Tetradec-2-enoyl-[acp] + NADPH + H+ (R04967, EC 1.3.1.10). Catalysed by enoyl-[acyl-carrier protein] reductase I: CEP49_03245.
25. Tetradecanoyl-[acp] + Malonyl-[acyl-carrier protein] <=> 3-Oxohexadecanoyl-[acp]. Tetradecanoyl-[acp] + Malonyl-[acyl-carrier protein] <=> 3-Oxohexadecanoyl-[acp] + CO2 + Acyl-carrier protein (R04968, EC 2.3.1.41). Catalysed by 3-oxoacyl-[acyl-carrier-protein] synthase I: CEP49_04845.
26. 3-Oxohexadecanoyl-[acp] <=> (3R)-3-Hydroxypalmitoyl-[acyl-carrier protein]. (3R)-3-Hydroxypalmitoyl-[acyl-carrier protein] + NADP+ <=> 3-Oxohexadecanoyl-[acp] + NADPH + H+ (R04543, EC 1.1.1.100). Catalysed by 3-oxoacyl-[acyl-carrier protein] reductase: fabG.
27. (3R)-3-Hydroxypalmitoyl-[acyl-carrier protein] <=> trans-Hexadec-2-enoyl-[acp]. (3R)-3-Hydroxypalmitoyl-[acyl-carrier protein] <=> trans-Hexadec-2-enoyl-[acp] + H2O (R04544, EC 4.2.1.59). Catalysed by 3-hydroxyacyl-[acyl-carrier protein] dehydratase / trans-2-decenoyl-[acyl-carrier protein] isomerase: fabA; 3-hydroxyacyl-[acyl-carrier-protein] dehydratase: fabZ.
28. trans-Hexadec-2-enoyl-[acp] <=> Hexadecanoyl-[acp]. Hexadecanoyl-[acp] + NAD+ <=> trans-Hexadec-2-enoyl-[acp] + NADH + H+ (R04969, EC 1.3.1.9). Catalysed by enoyl-[acyl-carrier protein] reductase I: CEP49_03245. Alternatively: Hexadecanoyl-[acp] + NADP+ <=> trans-Hexadec-2-enoyl-[acp] + NADPH + H+ (R04970, EC 1.3.1.10). Catalysed by enoyl-[acyl-carrier protein] reductase I: CEP49_03245.

Tetrahydrofolate biosynthesis, GTP => THF (module M00126, complete in this genome)
1. GTP <=> Formamidopyrimidine nucleoside triphosphate. GTP + H2O <=> Formamidopyrimidine nucleoside triphosphate (R00428, EC 3.5.4.16). Catalysed by GTP cyclohydrolase IA: CEP49_01720.
2. Formamidopyrimidine nucleoside triphosphate <=> 2,5-Diaminopyrimidine nucleoside triphosphate. Formamidopyrimidine nucleoside triphosphate + H2O <=> 2,5-Diaminopyrimidine nucleoside triphosphate + Formate (R05046, EC 3.5.4.16). Catalysed by GTP cyclohydrolase IA: CEP49_01720.
3. 2,5-Diaminopyrimidine nucleoside triphosphate <=> 2,5-Diamino-6-(5'-triphosphoryl-3',4'-trihydroxy-2'-oxopentyl)-amino-4-oxopyrimidine (R05048, EC 3.5.4.16). Catalysed by GTP cyclohydrolase IA: CEP49_01720.
4. 2,5-Diamino-6-(5'-triphosphoryl-3',4'-trihydroxy-2'-oxopentyl)-amino-4-oxopyrimidine <=> 7,8-Dihydroneopterin 3'-triphosphate. 7,8-Dihydroneopterin 3'-triphosphate + H2O <=> 2,5-Diamino-6-(5'-triphosphoryl-3',4'-trihydroxy-2'-oxopentyl)-amino-4-oxopyrimidine (R04639, EC 3.5.4.16). Catalysed by GTP cyclohydrolase IA: CEP49_01720.
5. 7,8-Dihydroneopterin 3'-triphosphate <=> Dihydroneopterin phosphate. 7,8-Dihydroneopterin 3'-triphosphate + H2O <=> Dihydroneopterin phosphate + Diphosphate (R04638, EC 3.6.1.67). Catalysed by dihydroneopterin triphosphate diphosphatase: CEP49_00585.
6. Dihydroneopterin phosphate <=> 7,8-Dihydroneopterin. Reaction R04621.
7. 7,8-Dihydroneopterin <=> 6-(Hydroxymethyl)-7,8-dihydropterin. 7,8-Dihydroneopterin <=> Glycolaldehyde + 6-(Hydroxymethyl)-7,8-dihydropterin (R03504, EC 4.1.2.25). Catalysed by 7,8-dihydroneopterin aldolase/epimerase/oxygenase: folB (CEP49_04290).
8. 6-(Hydroxymethyl)-7,8-dihydropterin <=> 6-Hydroxymethyl-7,8-dihydropterin diphosphate. ATP + 6-(Hydroxymethyl)-7,8-dihydropterin <=> AMP + 6-Hydroxymethyl-7,8-dihydropterin diphosphate (R03503, EC 2.7.6.3). Catalysed by 2-amino-4-hydroxy-6-hydroxymethyldihydropteridine diphosphokinase: folK (CEP49_00540).
9. From the product of step 7: 6-(Hydroxymethyl)-7,8-dihydropterin <=> Dihydropteroate. 6-(Hydroxymethyl)-7,8-dihydropterin + 4-Aminobenzoate <=> Dihydropteroate + H2O (R03066, EC 2.5.1.15). Catalysed by dihydropteroate synthase: folP (CEP49_04855).
10. From the product of step 8: 6-Hydroxymethyl-7,8-dihydropterin diphosphate <=> Dihydropteroate. 6-Hydroxymethyl-7,8-dihydropterin diphosphate + 4-Aminobenzoate <=> Diphosphate + Dihydropteroate (R03067, EC 2.5.1.15). Catalysed by dihydropteroate synthase: folP.
11. Dihydropteroate <=> Dihydrofolate. ATP + Dihydropteroate + L-Glutamate <=> ADP + Orthophosphate + Dihydrofolate (R02237, EC 6.3.2.12, 6.3.2.17). Catalysed by dihydrofolate synthase / folylpolyglutamate synthase: CEP49_00445.
12. Dihydrofolate <=> Tetrahydrofolate. Tetrahydrofolate + NAD+ <=> Dihydrofolate + NADH + H+ (R00936, EC 1.5.1.3). Catalysed by dihydrofolate reductase: CEP49_04370; dihydromonapterin reductase / dihydrofolate reductase: CEP49_02080. Alternatively: Tetrahydrofolate + NADP+ <=> Dihydrofolate + NADPH + H+ (R00939, EC 1.5.1.3). Catalysed by dihydrofolate reductase: CEP49_04370; dihydromonapterin reductase / dihydrofolate reductase: CEP49_02080.

Pentose phosphate pathway (Pentose phosphate cycle) (module M00004, complete in this genome)
1. beta-D-Glucose 6-phosphate <=> D-Glucono-1,5-lactone 6-phosphate. beta-D-Glucose 6-phosphate + NADP+ <=> D-Glucono-1,5-lactone 6-phosphate + NADPH + H+ (R02736, EC 1.1.1.363, 1.1.1.49). Catalysed by glucose-6-phosphate 1-dehydrogenase: CEP49_03570. Alternatively: beta-D-Glucose 6-phosphate + NAD+ <=> D-Glucono-1,5-lactone 6-phosphate + NADH + H+ (R10907, EC 1.1.1.363). Catalysed by glucose-6-phosphate 1-dehydrogenase: CEP49_03570.
2. D-Glucono-1,5-lactone 6-phosphate <=> 6-Phospho-D-gluconate. D-Glucono-1,5-lactone 6-phosphate + H2O <=> 6-Phospho-D-gluconate (R02035, EC 3.1.1.31). Catalysed by 6-phosphogluconolactonase: pgl (CEP49_03575).
3. 6-Phospho-D-gluconate <=> D-Ribulose 5-phosphate. 6-Phospho-D-gluconate + NADP+ <=> D-Ribulose 5-phosphate + CO2 + NADPH + H+ (R01528, EC 1.1.1.44). Catalysed by 6-phosphogluconate dehydrogenase: CEP49_03580. Alternatively: 6-Phospho-D-gluconate + NAD+ <=> D-Ribulose 5-phosphate + CO2 + NADH + H+ (R10221, EC 1.1.1.343). Catalysed by 6-phosphogluconate dehydrogenase: CEP49_03580.
4. D-Ribulose 5-phosphate <=> D-Xylulose 5-phosphate (R01529, EC 5.1.3.1). Catalysed by ribulose-phosphate 3-epimerase: CEP49_05435.
5. From the product of step 3: D-Ribulose 5-phosphate <=> D-Ribose 5-phosphate. D-Ribose 5-phosphate <=> D-Ribulose 5-phosphate (R01056, EC 5.3.1.6). Catalysed by ribose 5-phosphate isomerase A: CEP49_02025.
6. D-Ribose 5-phosphate + D-Xylulose 5-phosphate <=> Sedoheptulose 7-phosphate + D-Glyceraldehyde 3-phosphate. Sedoheptulose 7-phosphate + D-Glyceraldehyde 3-phosphate <=> D-Ribose 5-phosphate + D-Xylulose 5-phosphate (R01641, EC 2.2.1.1). Catalysed by transketolase: CEP49_05075, CEP49_05080, tkt (CEP49_05330).
7. Sedoheptulose 7-phosphate + D-Glyceraldehyde 3-phosphate <=> D-Erythrose 4-phosphate + D-Fructose 6-phosphate (R08575, EC 2.2.1.2). Catalysed by transaldolase: tal (CEP49_02930).
8. D-Erythrose 4-phosphate + D-Xylulose 5-phosphate <=> D-Fructose 6-phosphate + D-Glyceraldehyde 3-phosphate. D-Fructose 6-phosphate + D-Glyceraldehyde 3-phosphate <=> D-Erythrose 4-phosphate + D-Xylulose 5-phosphate (R01067, EC 2.2.1.1). Catalysed by transketolase: CEP49_05075, CEP49_05080, tkt.
9. D-Fructose 6-phosphate <=> alpha-D-Glucose 6-phosphate. alpha-D-Glucose 6-phosphate <=> D-Fructose 6-phosphate (R13199, EC 5.3.1.9). Catalysed by glucose-6-phosphate isomerase: CEP49_01080.
10. alpha-D-Glucose 6-phosphate <=> beta-D-Glucose 6-phosphate (R02739, EC 5.3.1.9). Catalysed by glucose-6-phosphate isomerase: CEP49_01080.

Citrate cycle (TCA cycle, Krebs cycle) (module M00009, complete in this genome)
1. Acetyl-CoA + Oxaloacetate <=> Citrate. Citrate + CoA <=> Acetyl-CoA + H2O + Oxaloacetate (R00351, EC 2.3.3.1). Catalysed by citrate synthase: CEP49_01975.
2. Citrate <=> Isocitrate. Citrate <=> cis-Aconitate + H2O (R01325, EC 4.2.1.3). Catalysed by aconitate hydratase 2 / 2-methylisocitrate dehydratase: acnB (CEP49_04480). Then: Isocitrate <=> cis-Aconitate + H2O (R01900, EC 4.2.1.3). Catalysed by aconitate hydratase 2 / 2-methylisocitrate dehydratase: acnB. Alternatively: Citrate <=> Isocitrate (R01324, EC 4.2.1.3). Catalysed by aconitate hydratase 2 / 2-methylisocitrate dehydratase: acnB.
3. Isocitrate <=> 2-Oxoglutarate. Isocitrate + NADP+ <=> Oxalosuccinate + NADPH + H+ (R01899, EC 1.1.1.42). Catalysed by isocitrate dehydrogenase: CEP49_04440. Then: Oxalosuccinate <=> 2-Oxoglutarate + CO2 (R00268, EC 1.1.1.42). Catalysed by isocitrate dehydrogenase: CEP49_04440. Alternatively: Isocitrate + NADP+ <=> 2-Oxoglutarate + CO2 + NADPH + H+ (R00267, EC 1.1.1.42). Catalysed by isocitrate dehydrogenase: CEP49_04440.
4. 2-Oxoglutarate + Enzyme N6-(lipoyl)lysine => [Dihydrolipoyllysine-residue succinyltransferase] S-succinyldihydrolipoyllysine. 2-Oxoglutarate + Thiamin diphosphate <=> 3-Carboxy-1-hydroxypropyl-ThPP + CO2 (R00621, EC 1.2.4.2). Catalysed by 2-oxoglutarate dehydrogenase E1 component: sucA (CEP49_01970). Then: 3-Carboxy-1-hydroxypropyl-ThPP + Enzyme N6-(lipoyl)lysine <=> [Dihydrolipoyllysine-residue succinyltransferase] S-succinyldihydrolipoyllysine + Thiamin diphosphate (R03316, EC 1.2.4.2). Catalysed by 2-oxoglutarate dehydrogenase E1 component: sucA. Alternatively: 2-Oxoglutarate + Enzyme N6-(lipoyl)lysine <=> [Dihydrolipoyllysine-residue succinyltransferase] S-succinyldihydrolipoyllysine + CO2 (R01700, EC 1.2.4.2). Catalysed by 2-oxoglutarate dehydrogenase E1 component: sucA.
5. [Dihydrolipoyllysine-residue succinyltransferase] S-succinyldihydrolipoyllysine => Succinyl-CoA + Enzyme N6-(dihydrolipoyl)lysine. Succinyl-CoA + Enzyme N6-(dihydrolipoyl)lysine <=> CoA + [Dihydrolipoyllysine-residue succinyltransferase] S-succinyldihydrolipoyllysine (R02570, EC 2.3.1.61). Catalysed by 2-oxoglutarate dehydrogenase E2 component (dihydrolipoamide succinyltransferase): CEP49_01965.
6. Enzyme N6-(dihydrolipoyl)lysine <=> Enzyme N6-(lipoyl)lysine. Enzyme N6-(dihydrolipoyl)lysine + NAD+ <=> Enzyme N6-(lipoyl)lysine + NADH + H+ (R07618, EC 1.8.1.4). Catalysed by dihydrolipoyl dehydrogenase: lpdA (CEP49_01485).
7. Succinyl-CoA <=> Succinate. ATP + Succinate + CoA <=> ADP + Orthophosphate + Succinyl-CoA (R00405, EC 6.2.1.5). Catalysed by succinyl-CoA synthetase alpha subunit: CEP49_01955; succinyl-CoA synthetase beta subunit: CEP49_01960.
8. Succinate <=> Fumarate. Quinone + Succinate <=> Hydroquinone + Fumarate (R02164, EC 1.3.5.1). Catalysed by succinate dehydrogenase flavoprotein subunit: CEP49_07125; succinate dehydrogenase iron-sulfur subunit: CEP49_07130; succinate dehydrogenase subunit C: CEP49_07135.
9. Fumarate <=> (S)-Malate. (S)-Malate <=> Fumarate + H2O (R01082, EC 4.2.1.2). Catalysed by fumarate hydratase, class II: fumC (CEP49_08325).
10. (S)-Malate <=> Oxaloacetate. (S)-Malate + NAD+ <=> Oxaloacetate + NADH + H+ (R00342, EC 1.1.1.37). Catalysed by malate dehydrogenase: CEP49_01645.

Valine/isoleucine biosynthesis, pyruvate => valine / 2-oxobutanoate => isoleucine (module M00019, complete in this genome)
1. Pyruvate <=> (S)-2-Acetolactate. (S)-2-Acetolactate + CO2 <=> 2 Pyruvate (R00226, EC 2.2.1.6). Catalysed by acetolactate synthase I/II/III large subunit: CEP49_01850, CEP49_02990; acetolactate synthase I/III small subunit: CEP49_01845; acetolactate synthase II small subunit: CEP49_02985.
2. (S)-2-Acetolactate <=> 3-Hydroxy-3-methyl-2-oxobutanoic acid (R05071, EC 1.1.1.86). Catalysed by ketol-acid reductoisomerase: CEP49_02040.
3. 3-Hydroxy-3-methyl-2-oxobutanoic acid => (R)-2,3-Dihydroxy-3-methylbutanoate. (R)-2,3-Dihydroxy-3-methylbutanoate + NADP+ <=> 3-Hydroxy-3-methyl-2-oxobutanoic acid + NADPH + H+ (R04440, EC 1.1.1.86). Catalysed by ketol-acid reductoisomerase: CEP49_02040.
- Alternative to steps 2-3: (S)-2-Acetolactate => (R)-2,3-Dihydroxy-3-methylbutanoate. (R)-2,3-Dihydroxy-3-methylbutanoate + NADP+ <=> (S)-2-Acetolactate + NADPH + H+ (R04439, EC 1.1.1.86). Catalysed by ketol-acid reductoisomerase: CEP49_02040.
4. (R)-2,3-Dihydroxy-3-methylbutanoate <=> 3-Methyl-2-oxobutanoic acid. (R)-2,3-Dihydroxy-3-methylbutanoate <=> 3-Methyl-2-oxobutanoic acid + H2O (R04441, EC 4.2.1.9). Catalysed by dihydroxy-acid dehydratase: CEP49_02980.
5. 3-Methyl-2-oxobutanoic acid <=> L-Valine. L-Valine + 2-Oxoglutarate <=> 3-Methyl-2-oxobutanoic acid + L-Glutamate (R01214, EC 2.6.1.42). Catalysed by branched-chain amino acid aminotransferase: CEP49_03620.
6. New starting compound: 2-Oxobutanoate <=> (S)-2-Aceto-2-hydroxybutanoate. Pyruvate + 2-Oxobutanoate <=> (S)-2-Aceto-2-hydroxybutanoate + CO2 (R08648, EC 2.2.1.6). Catalysed by acetolactate synthase I/II/III large subunit: CEP49_01850, CEP49_02990; acetolactate synthase I/III small subunit: CEP49_01845; acetolactate synthase II small subunit: CEP49_02985.
7. (S)-2-Aceto-2-hydroxybutanoate <=> (R)-3-Hydroxy-3-methyl-2-oxopentanoate (R05069, EC 1.1.1.86). Catalysed by ketol-acid reductoisomerase: CEP49_02040.
8. (R)-3-Hydroxy-3-methyl-2-oxopentanoate => (R)-2,3-Dihydroxy-3-methylpentanoate. (R)-2,3-Dihydroxy-3-methylpentanoate + NADP+ <=> (R)-3-Hydroxy-3-methyl-2-oxopentanoate + NADPH + H+ (R05068, EC 1.1.1.86). Catalysed by ketol-acid reductoisomerase: CEP49_02040.
9. (R)-2,3-Dihydroxy-3-methylpentanoate <=> (S)-3-Methyl-2-oxopentanoic acid. (R)-2,3-Dihydroxy-3-methylpentanoate <=> (S)-3-Methyl-2-oxopentanoic acid + H2O (R05070, EC 4.2.1.9). Catalysed by dihydroxy-acid dehydratase: CEP49_02980.
10. (S)-3-Methyl-2-oxopentanoic acid <=> L-Isoleucine. L-Isoleucine + 2-Oxoglutarate <=> (S)-3-Methyl-2-oxopentanoic acid + L-Glutamate (R02199, EC 2.6.1.42). Catalysed by branched-chain amino acid aminotransferase: CEP49_03620.

Histidine biosynthesis, PRPP => histidine (module M00026, complete in this genome)
1. 5-Phospho-alpha-D-ribose 1-diphosphate <=> 1-(5-Phospho-D-ribosyl)-ATP. 1-(5-Phospho-D-ribosyl)-ATP + Diphosphate <=> ATP + 5-Phospho-alpha-D-ribose 1-diphosphate (R01071, EC 2.4.2.17). Catalysed by ATP phosphoribosyltransferase: CEP49_02750.
2. 1-(5-Phospho-D-ribosyl)-ATP <=> Phosphoribosyl-AMP. 1-(5-Phospho-D-ribosyl)-ATP + H2O <=> Phosphoribosyl-AMP + Diphosphate (R04035, EC 3.6.1.31). Catalysed by phosphoribosyl-AMP cyclohydrolase / phosphoribosyl-ATP pyrophosphohydrolase: CEP49_02715.
3. Phosphoribosyl-AMP <=> 5-(5-Phospho-D-ribosylaminoformimino)-1-(5-phosphoribosyl)-imidazole-4-carboxamide. Phosphoribosyl-AMP + H2O <=> 5-(5-Phospho-D-ribosylaminoformimino)-1-(5-phosphoribosyl)-imidazole-4-carboxamide (R04037, EC 3.5.4.19). Catalysed by phosphoribosyl-AMP cyclohydrolase / phosphoribosyl-ATP pyrophosphohydrolase: CEP49_02715.
4. 5-(5-Phospho-D-ribosylaminoformimino)-1-(5-phosphoribosyl)-imidazole-4-carboxamide <=> N-(5'-Phospho-D-1'-ribulosylformimino)-5-amino-1-(5''-phospho-D-ribosyl)-4-imidazolecarboxamide (R04640, EC 5.3.1.16). Catalysed by phosphoribosylformimino-5-aminoimidazole carboxamide ribotide isomerase: hisA (CEP49_02725).
5. N-(5'-Phospho-D-1'-ribulosylformimino)-5-amino-1-(5''-phospho-D-ribosyl)-4-imidazolecarboxamide <=> D-erythro-1-(Imidazol-4-yl)glycerol 3-phosphate. N-(5'-Phospho-D-1'-ribulosylformimino)-5-amino-1-(5''-phospho-D-ribosyl)-4-imidazolecarboxamide + L-Glutamine <=> D-erythro-1-(Imidazol-4-yl)glycerol 3-phosphate + 1-(5'-Phosphoribosyl)-5-amino-4-imidazolecarboxamide + L-Glutamate (R04558, EC 4.3.2.10). Catalysed by imidazole glycerol-phosphate synthase subunit HisF: hisF (CEP49_02720); imidazole glycerol-phosphate synthase subunit HisH: hisH (CEP49_02730).
6. D-erythro-1-(Imidazol-4-yl)glycerol 3-phosphate <=> 3-(Imidazol-4-yl)-2-oxopropyl phosphate. D-erythro-1-(Imidazol-4-yl)glycerol 3-phosphate <=> 3-(Imidazol-4-yl)-2-oxopropyl phosphate + H2O (R03457, EC 4.2.1.19). Catalysed by imidazoleglycerol-phosphate dehydratase / histidinol-phosphatase: CEP49_02735.
7. 3-(Imidazol-4-yl)-2-oxopropyl phosphate <=> L-Histidinol phosphate. L-Histidinol phosphate + 2-Oxoglutarate <=> 3-(Imidazol-4-yl)-2-oxopropyl phosphate + L-Glutamate (R03243, EC 2.6.1.9). Catalysed by histidinol-phosphate aminotransferase: CEP49_02740, CEP49_04920.
8. L-Histidinol phosphate <=> L-Histidinol. L-Histidinol phosphate + H2O <=> L-Histidinol + Orthophosphate (R03013, EC 3.1.3.15). Catalysed by imidazoleglycerol-phosphate dehydratase / histidinol-phosphatase: CEP49_02735.
9. L-Histidinol <=> L-Histidinal. L-Histidinol + NAD+ <=> L-Histidinal + NADH + H+ (R03012, EC 1.1.1.23). Catalysed by histidinol dehydrogenase: hisD (CEP49_02745).
10. L-Histidinal <=> L-Histidine. L-Histidinal + H2O + NAD+ <=> L-Histidine + NADH + H+ (R01163, EC 1.1.1.23). Catalysed by histidinol dehydrogenase: hisD.

KDO2-lipid A biosynthesis, Raetz pathway, LpxL-LpxM type (module M00060, complete in this genome)
1. UDP-N-acetyl-alpha-D-glucosamine <=> UDP-3-O-(3-hydroxytetradecanoyl)-N-acetylglucosamine. (3R)-3-Hydroxytetradecanoyl-[acyl-carrier protein] + UDP-N-acetyl-alpha-D-glucosamine <=> Acyl-carrier protein + UDP-3-O-(3-hydroxytetradecanoyl)-N-acetylglucosamine (R04567, EC 2.3.1.129). Catalysed by UDP-N-acetylglucosamine acyltransferase: CEP49_04375.
2. UDP-3-O-(3-hydroxytetradecanoyl)-N-acetylglucosamine <=> UDP-3-O-(3-hydroxytetradecanoyl)-D-glucosamine. UDP-3-O-(3-hydroxytetradecanoyl)-N-acetylglucosamine + H2O <=> UDP-3-O-(3-hydroxytetradecanoyl)-D-glucosamine + Acetate (R04587, EC 3.5.1.108). Catalysed by UDP-3-O-[3-hydroxymyristoyl] N-acetylglucosamine deacetylase: CEP49_08320.
3. UDP-3-O-(3-hydroxytetradecanoyl)-D-glucosamine <=> UDP-2,3-bis(3-hydroxytetradecanoyl)glucosamine. UDP-3-O-(3-hydroxytetradecanoyl)-D-glucosamine + (3R)-3-Hydroxytetradecanoyl-[acyl-carrier protein] <=> UDP-2,3-bis(3-hydroxytetradecanoyl)glucosamine + Acyl-carrier protein (R04550, EC 2.3.1.191). Catalysed by UDP-3-O-[3-hydroxymyristoyl] glucosamine N-acyltransferase: lpxD (CEP49_04385).
4. UDP-2,3-bis(3-hydroxytetradecanoyl)glucosamine <=> Lipid X. UDP-2,3-bis(3-hydroxytetradecanoyl)glucosamine + H2O <=> UMP + Lipid X (R04549, EC 3.6.1.54). Catalysed by UDP-2,3-diacylglucosamine hydrolase: lpxH (CEP49_00035), lpxH (CEP49_08660).
5. UDP-2,3-bis(3-hydroxytetradecanoyl)glucosamine + Lipid X <=> Lipid A disaccharide. UDP-2,3-bis(3-hydroxytetradecanoyl)glucosamine + Lipid X <=> UDP + Lipid A disaccharide (R04606, EC 2.4.1.182). Catalysed by lipid-A-disaccharide synthase: CEP49_03225.
6. Lipid A disaccharide <=> 2,3,2'3'-Tetrakis(3-hydroxytetradecanoyl)-D-glucosaminyl-1,6-beta-D-glucosamine 1,4'-bisphosphate. ATP + Lipid A disaccharide <=> ADP + 2,3,2'3'-Tetrakis(3-hydroxytetradecanoyl)-D-glucosaminyl-1,6-beta-D-glucosamine 1,4'-bisphosphate (R04657, EC 2.7.1.130). Catalysed by tetraacyldisaccharide 4'-kinase: CEP49_00515.
7. 2,3,2'3'-Tetrakis(3-hydroxytetradecanoyl)-D-glucosaminyl-1,6-beta-D-glucosamine 1,4'-bisphosphate <=> 3-Deoxy-D-manno-octulosonyl-lipid IV(A). 2,3,2'3'-Tetrakis(3-hydroxytetradecanoyl)-D-glucosaminyl-1,6-beta-D-glucosamine 1,4'-bisphosphate + CMP-3-deoxy-D-manno-octulosonate <=> 3-Deoxy-D-manno-octulosonyl-lipid IV(A) + CMP (R04658, EC 2.4.99.12). Catalysed by 3-deoxy-D-manno-octulosonic-acid transferase: CEP49_07025.
8. 3-Deoxy-D-manno-octulosonyl-lipid IV(A) <=> KDO2-lipid IVA. 3-Deoxy-D-manno-octulosonyl-lipid IV(A) + CMP-3-deoxy-D-manno-octulosonate <=> KDO2-lipid IVA + CMP (R05074, EC 2.4.99.13). Catalysed by 3-deoxy-D-manno-octulosonic-acid transferase: CEP49_07025.
9. KDO2-lipid IVA <=> Lauroyl-KDO2-lipid IV(A). Dodecanoyl-[acyl-carrier protein] + KDO2-lipid IVA <=> Lauroyl-KDO2-lipid IV(A) + Acyl-carrier protein (R05146, EC 2.3.1.241). Catalysed by Kdo2-lipid IVA lauroyltransferase/acyltransferase: CEP49_02855.
10. Lauroyl-KDO2-lipid IV(A) <=> KDO2-lipid A. Tetradecanoyl-[acp] + Lauroyl-KDO2-lipid IV(A) <=> KDO2-lipid A + Acyl-carrier protein (R05075, EC 2.3.1.243). Catalysed by lauroyl-Kdo2-lipid IVA myristoyltransferase: msbB (CEP49_01120).

Lysine biosynthesis, succinyl-DAP pathway, aspartate => lysine (module M00016, complete in this genome)
1. L-Aspartate <=> 4-Phospho-L-aspartate. ATP + L-Aspartate <=> ADP + 4-Phospho-L-aspartate (R00480, EC 2.7.2.4). Catalysed by aspartate kinase: CEP49_01890; bifunctional aspartokinase / homoserine dehydrogenase 1: CEP49_07195; bifunctional aspartokinase / homoserine dehydrogenase 2: metL (CEP49_03220).
